Cardiolipin Biosynthesis CL(a-13:0/i-17:0/18:0/25:0) (SMP0451572)

Organism: Homo sapiens
Category: Metabolite Pathway / Metabolic

Summary
Cardiolipin (CL) is an important component of the inner mitochondrial membrane where it constitutes about 20% of the total lipid composition. It is essential for the optimal function of numerous enzymes that are involved in mitochondrial energy metabolism (Wikipedia). Cardiolipin biosynthesis occurs mainly in the mitochondria, but there also exists an alternative synthesis route for CDP-diacylglycerol that takes place in the endoplasmic reticulum. This second route may supplement this pathway. All membrane-localized enzymes are coloured dark green in the image. First, dihydroxyacetone phosphate (or glycerone phosphate) from glycolysis is used by the cytosolic enzyme glycerol-3-phosphate dehydrogenase [NAD(+)] to synthesize sn-glycerol 3-phosphate. Second, the mitochondrial outer membrane enzyme glycerol-3-phosphate acyltransferase esterifies an acyl-group to the sn-1 position of sn-glycerol 3-phosphate to form 1-acyl-sn-glycerol 3-phosphate (lysophosphatidic acid or LPA). Third, the enzyme 1-acyl-sn-glycerol-3-phosphate acyltransferase converts LPA into phosphatidic acid (PA or 1,2-diacyl-sn-glycerol 3-phosphate) by esterifying an acyl-group to the sn-2 position of the glycerol backbone. PA is then transferred to the inner mitochondrial membrane to continue cardiolipin synthesis. Fourth, magnesium-dependent phosphatidate cytidylyltransferase catalyzes the conversion of PA into CDP-diacylglycerol. Fifth, CDP-diacylglycerol--glycerol-3-phosphate 3-phosphatidyltransferase synthesizes phosphatidylglycerophosphate (PGP). Sixth, phosphatidylglycerophosphatase and protein-tyrosine phosphatase dephosphorylates PGP to form phosphatidylglycerol (PG). Last, cardiolipin synthase catalyzes the synthesis of cardiolipin by transferring a phosphatidyl group from a second CDP-diacylglycerol to PG. It requires a divalent metal cation cofactor.

Reactions among these elements
1. Dihydroxyacetone phosphate + NADH => Glycerol 3-phosphate + NAD; catalyst: Glycerol-3-phosphate dehydrogenase [NAD(+)], cytoplasmic (GPD1)
2. Anteisotridecanoyl-CoA + Glycerol 3-phosphate => Coenzyme A + LysoPA(a-13:0/0:0); catalyst: Glycerol-3-phosphate acyltransferase (GPAM)
3. LysoPA(a-13:0/0:0) + Isoheptadecanoyl-CoA => PA(a-13:0/i-17:0) + Coenzyme A; catalyst: 1-Acyl-sn-glycerol-3-phosphate acyltransferase epsilon (AGPAT5)
4. Cytidine triphosphate + PA(a-13:0/i-17:0) => Pyrophosphate + CDP-DG(a-13:0/i-17:0); catalyst: Phosphatidate cytidylyltransferase 2 (CDS2)
5. CDP-DG(a-13:0/i-17:0) + Glycerol 3-phosphate => PGP(a-13:0/i-17:0) + Cytidine monophosphate; catalyst: CDP-diacylglycerol--glycerol-3-phosphate 3-phosphatidyltransferase, mitochondrial (PGS1)

Proteins
Glycerol-3-phosphate dehydrogenase [NAD(+)], cytoplasmic (GPD1, P21695); 1-Acyl-sn-glycerol-3-phosphate acyltransferase epsilon (AGPAT5, Q9NUQ2); Phosphatidate cytidylyltransferase 2 (CDS2, O95674); CDP-diacylglycerol--glycerol-3-phosphate 3-phosphatidyltransferase, mitochondrial (PGS1, Q32NB8); Phosphatidylglycerophosphatase and protein-tyrosine phosphatase 1 (PTPMT1, Q8WUK0); Cardiolipin synthase (CRLS1, Q9UJA2); Glycerol-3-phosphate acyltransferase

Genes in the diagram
GPAM

Metabolites
Anteisotridecanoyl-CoA; CDP-DG(18:0/25:0); CDP-DG(a-13:0/i-17:0); Coenzyme A; Cytidine monophosphate; Cytidine triphosphate; Dihydroxyacetone phosphate; Glycerol 3-phosphate; Hydrogen Ion; Isoheptadecanoyl-CoA; LysoPA(a-13:0/0:0); NAD; NADH; PA(a-13:0/i-17:0); PG(16:0/16:0); PGP(a-13:0/i-17:0); Phosphate; Pyrophosphate; Water

References
PMID 16678169, PMID 21173190, PMID 22409430, PMID 18238778, PMID 16460752, PMID 24549054, PMID 7772607, PMID 14702039, PMID 17974005